Pseudomonas putida KT2440 SEED model (ModelSEED/ProjectNotebooks): Methylglyoxal Metabolism
Organism: Pseudomonas putida KT2440
3 reactions and 3 genes.

- (R)-S-Lactoylglutathione ⇌ GSH + 2-Oxopropanal in the cytosol. (R)-S-Lactoylglutathione methylglyoxal-lyase (isomerizing) (EC 4.4.1.5), encoded by peg.3726.
- H2O + NAD + L-Lactaldehyde ⇌ NADH + 2 H+ + L-Lactate in the cytosol. (S)-lactaldehyde:NAD+ oxidoreductase (EC 1.2.1.22), encoded by peg.2668.
- H2O + (R)-S-Lactoylglutathione → GSH + H+ + D-Lactate in the cytosol. S-(2-Hydroxyacyl)glutathione hydrolase (EC 3.1.2.6), encoded by peg.4092.